Transport [c, m] in Saccharomyces cerevisiae S288C
Subsystem of The Consensus Genome-Scale Metabolic Model of Yeast (hongzhonglu/digital_cell_course), a genome-scale metabolic model of Saccharomyces cerevisiae S288C. It holds 117 reactions and 32 genes.

1. 3-hexaprenyl-4,5-dihydroxybenzoate transport (r_1100)
   3-hexaprenyl-4,5-dihydroxybenzoic acid [cytoplasm] ⇌ 3-hexaprenyl-4,5-dihydroxybenzoic acid [mitochondrion]
   Evidence: PMID 11583838

2. ADP/ATP transporter (r_1110)
   ADP [cytoplasm] + ATP [mitochondrion] ⇌ ADP [mitochondrion] + ATP [cytoplasm]
   Genes: PET9 or AAC3 or AAC1
   Evidence: PMID 22672422, 7003152, 14998997

3. aspartate-glutamate transporter (r_1118)
   L-aspartate [mitochondrion] + L-glutamate [cytoplasm] → L-aspartate [cytoplasm] + L-glutamate [mitochondrion]
   Genes: AGC1
   Evidence: PMID 14622413

4. coenzyme A transport (r_1129)
   CoA [cytoplasm] → CoA [mitochondrion]
   Genes: LEU5
   Evidence: PMID 11158296

5. CTP transport (r_1130)
   CMP [mitochondrion] + CTP [cytoplasm] + H+ [cytoplasm] → CMP [cytoplasm] + CTP [mitochondrion] + H+ [mitochondrion]
   Genes: RIM2
   Evidence: PMID 16844075

6. CTP/CMP antiport (r_1131)
   CMP [mitochondrion] + CTP [cytoplasm] + 2 H+ [cytoplasm] → CMP [cytoplasm] + CTP [mitochondrion] + 2 H+ [mitochondrion]
   Genes: RIM2
   Evidence: PMID 16194150

7. D-lactate transport (r_1137)
   (R)-lactate [cytoplasm] + H+ [cytoplasm] → (R)-lactate [mitochondrion] + H+ [mitochondrion]
   Evidence: PMID 14871487

8. D-lactate/pyruvate antiport (r_1138)
   (R)-lactate [cytoplasm] + pyruvate [mitochondrion] ⇌ (R)-lactate [mitochondrion] + pyruvate [cytoplasm]
   Evidence: PMID 14871487

9. pyruvate transport (r_2034)
   H+ [cytoplasm] + pyruvate [cytoplasm] → H+ [mitochondrion] + pyruvate [mitochondrion]
   Genes: (MPC1 and MPC3) or (MPC1 and MPC2)
   Evidence: PMID 22628558

10. fadH2 transport (r_1151)
   FADH2 [mitochondrion] → FADH2 [cytoplasm]
   Genes: FLX1
   Evidence: PMID 8631763

11. GTP/GDP translocase (r_1175)
   GDP [mitochondrion] + GTP [cytoplasm] + H+ [cytoplasm] → GDP [cytoplasm] + GTP [mitochondrion] + H+ [mitochondrion]
   Genes: GGC1
   Evidence: PMID 14998997

12. iron (II) transport (r_1179)
   iron(2+) [cytoplasm] → iron(2+) [mitochondrion]
   Genes: MRS3 or MRS4
   Evidence: PMID 9660806

13. isopentenyl diphosphate transport (r_1182)
   isopentenyl diphosphate [cytoplasm] ⇌ isopentenyl diphosphate [mitochondrion]
   Evidence: PMID 11583838

14. L-glutamate transport (r_1194)
   L-glutamate [cytoplasm] → L-glutamate [mitochondrion]
   Genes: AGC1
   Evidence: PMID 14622413

15. malate transport (r_1226)
   (S)-malate [cytoplasm] + phosphate [mitochondrion] → (S)-malate [mitochondrion] + phosphate [cytoplasm]
   Genes: DIC1

16. NAD transport (r_1229)
   NAD [cytoplasm] → NAD [mitochondrion]
   Genes: YEA6 or YIA6
   Evidence: PMID 16291748, 9169870

17. ornithine transport (r_1237)
   H+ [cytoplasm] + ornithine [mitochondrion] → H+ [mitochondrion] + ornithine [cytoplasm]
   Genes: ORT1
   Evidence: PMID 10428783

18. oxaloacetate transport (r_1239)
   H+ [cytoplasm] + oxaloacetate [cytoplasm] → H+ [mitochondrion] + oxaloacetate [mitochondrion]
   Genes: OAC1

19. pentaprenyl diphosphate transport (r_1242)
   pentaprenyl diphosphate [cytoplasm] ⇌ pentaprenyl diphosphate [mitochondrion]
   Evidence: PMID 11583838

20. phosphate transport (r_1245)
   H+ [cytoplasm] + phosphate [cytoplasm] → H+ [mitochondrion] + phosphate [mitochondrion]
   Genes: PIC2 or MIR1

21. S-adenosyl-L-methionine transport (r_1256)
   S-adenosyl-L-methionine [cytoplasm] ⇌ S-adenosyl-L-methionine [mitochondrion]
   Genes: PET8
   Evidence: PMID 14609944

22. succinate transport (r_1264)
   phosphate [mitochondrion] + succinate [cytoplasm] → phosphate [cytoplasm] + succinate [mitochondrion]
   Genes: DIC1

23. succinate-fumarate transport (r_1265)
   fumarate [mitochondrion] + succinate [cytoplasm] → fumarate [cytoplasm] + succinate [mitochondrion]
   Genes: SFC1
   Evidence: PMID 9395087

24. UTP transport (r_1275)
   FMN [mitochondrion] + H+ [cytoplasm] + UMP [mitochondrion] + UTP [cytoplasm] → FMN [cytoplasm] + H+ [mitochondrion] + UMP [cytoplasm] + UTP [mitochondrion]
   Genes: RIM2
   Evidence: PMID 16844075

25. UTP/UMP antiport (r_1276)
   2 H+ [cytoplasm] + UMP [mitochondrion] + UTP [cytoplasm] → 2 H+ [mitochondrion] + UMP [cytoplasm] + UTP [mitochondrion]
   Genes: RIM2
   Evidence: PMID 16194150

26. 2-dehydro-3-deoxy-D-arabino-heptonate7-phohsphate transport (r_1567)
   7-phospho-2-dehydro-3-deoxy-D-arabino-heptonic acid [cytoplasm] ⇌ 7-phospho-2-dehydro-3-deoxy-D-arabino-heptonic acid [mitochondrion]

27. 2-dehydropantoate transport (r_1568)
   2-dehydropantoate [cytoplasm] ⇌ 2-dehydropantoate [mitochondrion]

28. 2-isopropylmalate transport (r_1574)
   2-isopropylmalate [cytoplasm] ⇌ 2-isopropylmalate [mitochondrion]
   Genes: OAC1

29. 2-methyl-1-butanol transport (r_1576)
   2-methylbutanol [cytoplasm] ⇌ 2-methylbutanol [mitochondrion]

30. 2-methylbutanal transport (r_1579)
   2-methylbutanal [cytoplasm] ⇌ 2-methylbutanal [mitochondrion]

31. 2-methylpropanal transport (r_1583)
   isobutyraldehyde [cytoplasm] ⇌ isobutyraldehyde [mitochondrion]

32. 2-oxobutanoate transporter (r_1585)
   2-oxobutanoate [cytoplasm] ⇌ 2-oxobutanoate [mitochondrion]
   Genes: AQR1 or JEN1

33. 2-phenylethanol transport (r_1591)
   2-phenylethanol [mitochondrion] ⇌ 2-phenylethanol [cytoplasm]

34. 3-carboxy-4-methyl-2-oxopentanoate transport (r_1595)
   (2S)-2-isopropyl-3-oxosuccinate [cytoplasm] ⇌ (2S)-2-isopropyl-3-oxosuccinate [mitochondrion]

35. 3-methyl-2-oxopentanoate transport (r_1596)
   (S)-3-methyl-2-oxopentanoate [cytoplasm] ⇌ (S)-3-methyl-2-oxopentanoate [mitochondrion]

36. 3-methylbutanal transport (r_1600)
   3-methylbutanal [cytoplasm] ⇌ 3-methylbutanal [mitochondrion]
   Note: MetaNetX ID curated (PR #220)

37. 3-octaprenyl-4-hydroxybenzoate transport (r_1601)
   3-hexaprenyl-4-hydroxybenzoic acid [cytoplasm] ⇌ 3-hexaprenyl-4-hydroxybenzoic acid [mitochondrion]

38. 4-aminobenzoate transport (r_1606)
   4-aminobenzoate [cytoplasm] ⇌ 4-aminobenzoate [mitochondrion]

39. 4-aminobutanal transport (r_1607)
   4-aminobutanal [cytoplasm] ⇌ 4-aminobutanal [mitochondrion]

40. 4-aminobutyrate transport (r_1608)
   gamma-aminobutyrate [cytoplasm] ⇌ gamma-aminobutyrate [mitochondrion]

41. 4-hydroxy-2-oxoglutarate transport (r_1609)
   4-hydroxy-2-oxoglutarate [cytoplasm] ⇌ 4-hydroxy-2-oxoglutarate [mitochondrion]

42. 4-hydroxybenzoate transport (r_1611)
   4-hydroxybenzoate [cytoplasm] ⇌ 4-hydroxybenzoate [mitochondrion]

43. 5-aminolevulinate transport (r_1622)
   5-aminolevulinate [cytoplasm] ⇌ 5-aminolevulinate [mitochondrion]

44. acetaldehyde transport (r_1632)
   acetaldehyde [mitochondrion] ⇌ acetaldehyde [cytoplasm]

45. adenine transport (r_1640)
   adenine [cytoplasm] ⇌ adenine [mitochondrion]

46. adenosine 3',5'-bisphosphate transport (r_1642)
   adenosine 3',5'-bismonophosphate [cytoplasm] ⇌ adenosine 3',5'-bismonophosphate [mitochondrion]
   Genes: MRX21

47. asparagine transport (r_1658)
   L-asparagine [cytoplasm] → L-asparagine [mitochondrion]
   Genes: GNP1

48. CO2 transport (r_1696)
   CO2 [cytoplasm] ⇌ CO2 [mitochondrion]

49. D-erythrose 4-phosphate transport (r_1708)
   D-erythrose 4-phosphate [cytoplasm] ⇌ D-erythrose 4-phosphate [mitochondrion]

50. dhnpt transport (r_1738)
   7,8-dihydroneopterin [cytoplasm] ⇌ 7,8-dihydroneopterin [mitochondrion]

51. dihydrofolate transport (r_1743)
   dihydrofolic acid [cytoplasm] ⇌ dihydrofolic acid [mitochondrion]

52. dihydropteroate transport (r_1745)
   7,8-dihydropteroate [cytoplasm] ⇌ 7,8-dihydropteroate [mitochondrion]
   Note: MetaNetX ID curated (PR #220)

53. dihydroxyacetone phosphate transport (r_1746)
   dihydroxyacetone phosphate [mitochondrion] ⇌ dihydroxyacetone phosphate [cytoplasm]
   Evidence: PMID 22672422

54. ethanol transport, mitochondrial (r_1763)
   ethanol [cytoplasm] ⇌ ethanol [mitochondrion]

55. farnesyl diphosphate transport (r_1766)
   farnesyl diphosphate [cytoplasm] ⇌ farnesyl diphosphate [mitochondrion]

56. formate transport (r_1794)
   formate [mitochondrion] → formate [cytoplasm]

57. glycerol-3-phosphate shuttle (r_1809)
   glycerol 3-phosphate [cytoplasm] ⇌ glycerol 3-phosphate [mitochondrion]
   Evidence: PMID 22672422

58. glycine transport (r_1811)
   L-glycine [cytoplasm] ⇌ L-glycine [mitochondrion]
   Genes: YMC1

59. glycoaldehyde transport (r_1812)
   glycolaldehyde [cytoplasm] ⇌ glycolaldehyde [mitochondrion]

60. guanine transport (r_1819)
   guanine [cytoplasm] ⇌ guanine [mitochondrion]

61. guanosine transport (r_1822)
   guanosine [cytoplasm] → guanosine [mitochondrion]

62. hydroxymethylglutaryl-CoA transport (r_1840)
   3-hydroxy-3-methylglutaryl-CoA [cytoplasm] ⇌ 3-hydroxy-3-methylglutaryl-CoA [mitochondrion]

63. indole-3-acetaldehyde transport (r_1844)
   indol-3-ylacetaldehyde [cytoplasm] ⇌ indol-3-ylacetaldehyde [mitochondrion]

64. indole-3-acetate transport (r_1846)
   indole-3-acetate [cytoplasm] ⇌ indole-3-acetate [mitochondrion]

65. isoamyl alcohol transport (r_1864)
   isoamylol [cytoplasm] ⇌ isoamylol [mitochondrion]

66. isobutyl alcohol transport (r_1869)
   isobutanol [cytoplasm] ⇌ isobutanol [mitochondrion]

67. L-alanine transport (r_1874)
   L-alanine [mitochondrion] → L-alanine [cytoplasm]

68. L-erythro-4-hydroxyglutamate transport (r_1884)
   erythro-4-hydroxy-L-glutamic acid [cytoplasm] ⇌ erythro-4-hydroxy-L-glutamic acid [mitochondrion]

69. L-isoleucine transport (r_1898)
   L-isoleucine [mitochondrion] → L-isoleucine [cytoplasm]

70. L-proline transport (r_1905)
   L-proline [cytoplasm] ⇌ L-proline [mitochondrion]

71. methionine transport (r_1935)
   L-methionine [mitochondrion] → L-methionine [cytoplasm]
   Genes: GNP1

72. NH3 transport (r_1965)
   ammonium [cytoplasm] ⇌ ammonium [mitochondrion]

73. O2 transport (r_1978)
   oxygen [cytoplasm] ⇌ oxygen [mitochondrion]

74. panthetheine 4'-phosphate transport (r_1996)
   pantetheine 4'-phosphate [cytoplasm] ⇌ pantetheine 4'-phosphate [mitochondrion]

75. phenylacetaldehyde transport (r_2003)
   phenylacetaldehyde [cytoplasm] ⇌ phenylacetaldehyde [mitochondrion]

76. phenylalanine transport (r_2004)
   L-phenylalanine [cytoplasm] → L-phenylalanine [mitochondrion]

77. protoporphyrinogen IX transport (r_2022)
   protoporphyrinogen [cytoplasm] ⇌ protoporphyrinogen [mitochondrion]

78. PRPP transport (r_2023)
   PRPP [cytoplasm] ⇌ PRPP [mitochondrion]

79. pyrophosphate transport (r_2032)
   diphosphate [cytoplasm] ⇌ diphosphate [mitochondrion]

80. quinolinate transport (r_2036)
   quinolinate [cytoplasm] ⇌ quinolinate [mitochondrion]

81. riboflavin transport (r_2039)
   riboflavin [cytoplasm] → riboflavin [mitochondrion]

82. S-adenosyl-L-homocysteine transport (r_2042)
   S-adenosyl-L-homocysteine [cytoplasm] ⇌ S-adenosyl-L-homocysteine [mitochondrion]

83. serine transport (r_2045)
   L-serine [cytoplasm] ⇌ L-serine [mitochondrion]
   Genes: GNP1

84. threonine transport (r_2072)
   L-threonine [cytoplasm] → L-threonine [mitochondrion]
   Genes: GNP1

85. tryptophan transport (r_2082)
   L-tryptophan [cytoplasm] → L-tryptophan [mitochondrion]

86. tryptophol transport (r_2085)
   tryptophol [cytoplasm] ⇌ tryptophol [mitochondrion]

87. tyrosine transport (r_2086)
   L-tyrosine [cytoplasm] → L-tyrosine [mitochondrion]

88. valine transport (r_2093)
   L-valine [cytoplasm] ⇌ L-valine [mitochondrion]

89. water diffusion (r_2096)
   H2O [cytoplasm] ⇌ H2O [mitochondrion]

90. proton leak (r_2129)
   H+ [cytoplasm] → H+ [mitochondrion]
   Evidence: PMID 22672422

91. heme a transport (r_4040)
   heme a [mitochondrion] ⇌ heme a [cytoplasm]

92. Iron-sulfur clusters transporter ATM1, mitochondrial (r_4337)
   ATP [mitochondrion] + H2O [mitochondrion] + porphyrin [mitochondrion] ⇌ ADP [mitochondrion] + H+ [mitochondrion] + phosphate [mitochondrion] + porphyrin [cytoplasm]
   Genes: ATM1
   Note: added after new annotation (PR #142)

93. N-acetyl-L-glutamate transport (r_4476)
   N-acetyl-L-glutamate [cytoplasm] ⇌ N-acetyl-L-glutamate [mitochondrion]
   Note: added after the Biolog update (PR #149); N-acetyl-L-glutamate_N Source

94. nicotinate transport (r_4605)
   H+ [cytoplasm] + nicotinate [cytoplasm] ⇌ H+ [mitochondrion] + nicotinate [mitochondrion]
   Note: added after Gapfilling (PR #185); seed:rxn12806; unknown transporter

95. propionyl-CoA transport (r_4608)
   ATP [cytoplasm] + H2O [cytoplasm] + propionyl-CoA [cytoplasm] → ADP [mitochondrion] + H+ [mitochondrion] + phosphate [mitochondrion] + propionyl-CoA [mitochondrion]
   Note: added after Gapfilling (PR #185); unknown transporter

96. oleate transport (r_4613)
   oleate [cytoplasm] ⇌ oleate [mitochondrion]
   Note: added after Gapfilling (PR #185); rhea:33655; unknown transporter

97. L-glutamine transport (r_4615)
   L-glutamine [cytoplasm] ⇌ L-glutamine [mitochondrion]
   Note: added after Gapfilling (PR #185); seed:rxn08625; unknown transporter

98. O-acetyl-L-serine transport (r_4621)
   O-acetyl-L-serine [cytoplasm] ⇌ O-acetyl-L-serine [mitochondrion]
   Note: added after Gapfilling (PR #185); rhea:29659;unknown transporter

99. hydrogen sulfide transport (r_4622)
   hydrogen sulfide [cytoplasm] ⇌ hydrogen sulfide [mitochondrion]
   Note: added after Gapfilling (PR #185); seed:rxn08689; unknown transporter

100. L-cysteinylglycine transport (r_4623)
   H+ [cytoplasm] + L-cysteinylglycine [cytoplasm] ⇌ H+ [mitochondrion] + L-cysteinylglycine [mitochondrion]
   Note: added after Gapfilling (PR #185); seed:rxn05529; unknown transporter

101. thiosulfate transport (r_4625)
   thiosulfate [cytoplasm] ⇌ thiosulfate [mitochondrion]
   Note: added after Gapfilling (PR #185); rhea:32807; unknown transporter

102. sulphite transport (r_4626)
   sulphite [cytoplasm] ⇌ sulphite [mitochondrion]
   Note: added after Gapfilling (PR #185); seed:rxn09260; unknown transporter

103. ethyl hexanoate transport, mitochondrial (r_4634)
   ethyl hexanoate [mitochondrion] ⇌ ethyl hexanoate [cytoplasm]
   Note: added for FA ester pathways (PR #190)

104. ethyl octanoate transport, mitochondrial (r_4635)
   ethyl octanoate [mitochondrion] ⇌ ethyl octanoate [cytoplasm]
   Note: added for FA ester pathways (PR #190)

105. ethyl butanoate transport, mitochondrial (r_4636)
   ethyl butanoate [mitochondrion] ⇌ ethyl butanoate [cytoplasm]
   Note: added for FA ester pathways (PR #190)

106. hexyl acetate transport, mitochondrial (r_4637)
   hexyl acetate [mitochondrion] → hexyl acetate [cytoplasm]
   Note: added for FA ester pathways (PR #190)

107. ethyl decanoate transport, mitochondrial (r_4638)
   ethyl decanoate [mitochondrion] → ethyl decanoate [cytoplasm]
   Note: added for FA ester pathways (PR #190)

108. ethyl acetate transport, mitochondrial (r_4650)
   ethyl acetate [mitochondrion] → ethyl acetate [cytoplasm]
   Note: added for FA ester pathways (PR #190)

109. 1-propyl alcohol transport, mitochondrial (r_4655)
   propanol [mitochondrion] ⇌ propanol [cytoplasm]
   Note: added for FA ester pathways (PR #190)

110. methionol transport, mitochondrial (r_4664)
   methionol [mitochondrion] ⇌ methionol [cytoplasm]
   Note: added for FA ester pathways (PR #190)

111. tyrosol transport, mitochondrial (r_4673)
   tyrosol [mitochondrion] ⇌ tyrosol [cytoplasm]
   Note: added for FA ester pathways (PR #190)

112. ethyl propionate transport, mitochondrial (r_4697)
   ethyl propionate [mitochondrion] ⇌ ethyl propionate [cytoplasm]
   Note: added for FA ester pathways (PR #190)

113. polyphosphate transport, c-m (r_4745)
   H+ [cytoplasm] + polyphosphate [cytoplasm] ⇌ H+ [mitochondrion] + polyphosphate [mitochondrion]
   Note: Volatile esters and polyphosphate curation (PR #337)

114. 2-oxoadipate and 2-oxoglutarate transport (r_1099)
   2-oxoadipic acid [mitochondrion] + 2-oxoglutarate [cytoplasm] ⇌ 2-oxoadipic acid [cytoplasm] + 2-oxoglutarate [mitochondrion]
   Genes: ODC2 or ODC1
   Evidence: PMID 16844075, 11013234

115. AKG transporter, mitochonrial (r_1112)
   2-oxoglutarate [cytoplasm] + citrate [mitochondrion] ⇌ 2-oxoglutarate [mitochondrion] + citrate [cytoplasm]
   Genes: YHM2
   Evidence: PMID 20371607

116. oxoglutarate/malate exchange (r_2132)
   (S)-malate [cytoplasm] + 2-oxoglutarate [mitochondrion] → (S)-malate [mitochondrion] + 2-oxoglutarate [cytoplasm]
   Genes: ODC2 or ODC1
   Evidence: PMID 16844075

117. citrate transport (r_1127)
   citrate [cytoplasm] + phosphoenolpyruvate [mitochondrion] ⇌ citrate [mitochondrion] + phosphoenolpyruvate [cytoplasm]
   Genes: CTP1

Genes: ODC2, ODC1, PET9, AAC3, AAC1, YHM2, AGC1, CTP1, LEU5, RIM2, FLX1, GGC1, MRS3, MRS4, DIC1, YEA6, YIA6, ORT1, OAC1, PIC2, MIR1, PET8, SFC1, AQR1, JEN1, MRX21, GNP1, YMC1, MPC1, MPC3, MPC2, ATM1